One subsystem of Lactobacillus delbrueckii subsp. delbrueckii DSM 20074 = JCM 1012 (Tjmoutinho/Lactobacillus), a genome-scale metabolic model of Lactobacillus delbrueckii subsp. delbrueckii DSM 20074 = JCM 1012: 8 reactions and 7 genes.
The model file names no subsystems; reactions are grouped by the subsystem or pathway that their identifiers have in BiGG, VMH, KEGG or MetaCyc, so a group may be only a fragment of its pathway.

- H2O + Nicotinamide => NH3 + Niacin in the cytosol. Nicotinamide amidohydrolase (EC 3.5.1.19, 3.5.1.4), encoded by 1423823_._4_._peg_._1853.
- PPi + Nicotinate ribonucleotide <=> PRPP + Niacin in the cytosol. Nicotinate D-ribonucleotide:diphosphate phosphoribosyltransferase (EC 2.4.2.11), encoded by 1423823_._4_._peg_._1852.
- H+ + PRPP + Quinolinate => CO2 + PPi + Nicotinate ribonucleotide in the cytosol. Nicotinate-nucleotide:pyrophosphate phosphoribosyltransferase (carboxylating) (EC 2.4.2.19), encoded by 1423823_._4_._peg_._1818.
- ATP + Nicotinate ribonucleotide <=> PPi + Deamido-NAD in the cytosol. ATP:nicotinamide-nucleotide adenylyltransferase (EC 2.7.7.1, 2.7.7.18), encoded by 1423823_._4_._peg_._948 or 1423823_._4_._peg_._948.
- ATP + NH3 + Deamido-NAD => NAD + PPi + AMP + 2 H+ in the cytosol. deamido-NAD+:ammonia ligase (AMP-forming) (EC 6.3.1.5, 6.3.5.1), encoded by 1423823_._4_._peg_._1973.
- ATP + N-Ribosylnicotinamide <=> ADP + H+ + Nicotinamide ribonucleotide in the cytosol. ATP:N-ribosylnicotinamide 5'-phosphotransferase (EC 2.7.1.22), encoded by 1423823_._4_._peg_._781.
- ATP + Nicotinamide ribonucleotide <=> NAD + PPi in the cytosol. ATP:nicotinamide-nucleotide adenylyltransferase (EC 2.7.7.1, 2.7.7.18), encoded by 1423823_._4_._peg_._948.
- ATP + NAD <=> NADP + ADP + H+ in the cytosol. ATP:NAD+ 2'-phosphotransferase (EC 2.7.1.23), encoded by 1423823_._4_._peg_._104.

Subsystem: Nicotinate and nicotinamide metabolism